A KEGG organism pathway
Organism: Escherichia coli O157:H7 EDL933 (EHEC) (Prokaryotes > Bacteria > Enterobacteria > Escherichia)
Genes are placed on KEGG's reference pathway by orthology. The organism may not use every step.

## Genes
* ygdP (Z4147): putative invasion protein [K08311; EC 3.6.1.-]
* rne (Z1722): RNase E, membrane attachment, mRNA turnover, maturation 5S RNA [K08300; EC 3.1.26.12]
* rhlB (Z5290): putative ATP-dependent RNA helicase [K03732; EC 5.6.2.7]
* eno (Z4094): enolase [K01689; EC 4.2.1.11]
* pnp (Z4525): polynucleotide phosphorylase; cytidylate kinase activity [K00962; EC 2.7.7.8]
* rhlE (Z1017): putative ATP-dependent RNA helicase [K11927; EC 5.6.2.7]
* vacB (Z5786): putative enzyme [K12573; EC 3.1.13.1]
* deaD (Z4523): inducible ATP-independent RNA helicase [K05592; EC 5.6.2.7]
* Z4801: putative ATP-dependent DNA helicase (together with adjacent 3 orfs) [K03654; EC 5.6.2.4]
* Z4803: putative ATP-dependent DNA helicase (together with adjacent 3 orfs) [K03654; EC 5.6.2.4]
* recQ (Z5343): ATP-dependent DNA helicase [K03654; EC 5.6.2.4]
* rho (Z5293): transcription termination factor Rho; polarity suppressor [K03628]
* pfkA (Z5460): 6-phosphofructokinase I [K00850; EC 2.7.1.11]
* dnaK (Z0014): chaperone Hsp70; DNA biosynthesis; autoregulated heat shock proteins [K04043]
* mopA (Z5748): GroEL, chaperone Hsp60, peptide-dependent ATPase, heat shock protein [K04077; EC 5.6.1.7]
* hfq (Z5779): host factor I for bacteriophage Q beta replication, a growth-related protein [K03666]
* ppk (Z3764): polyphosphate kinase [K00937; EC 2.7.4.1]
* pcnB (Z0154): poly(A) polymerase I [K00970; EC 2.7.7.19]

Name of this pathway: RNA degradation - Escherichia coli O157:H7 EDL933 (EHEC)
KEGG pathway ece03018
Class: Genetic Information Processing > Folding, sorting and degradation
